model_modified (SysBioChalmers/EnzymeConstrained_humanModels): Tricarboxylic acid cycle and glyoxylate/dicarboxylate metabolism
Organism: Homo sapiens
44 reactions and 52 genes.

reaction | equation | compartment | EC | gene rule | PMID
HMR_4111 | H+ + oxalosuccinate -> AKG + CO2 | cytosol | 1.1.1.42 | IDH1 or IDH2 | 16489927, 9866202
HMR_4112 | H+ + oxalosuccinate -> AKG + CO2 | mitochondria | 1.1.1.42 | IDH1 or IDH2 | 16489927, 9866202
HMR_4209 | AKG + H+ + thiamin-PP -> 3-carboxy-1-hydroxypropyl-ThPP + CO2 | mitochondria | 1.2.4.2 | OGDH or DHTKD1 or OGDHL | 10676873, 3207422
HMR_6413 | 3-carboxy-1-hydroxypropyl-ThPP + lipoamide -> S-succinyldihydrolipoamide + thiamin-PP | mitochondria | 1.2.4.2 | OGDH or DHTKD1 or OGDHL | 10676873
HMR_6414 | CoA + S-succinyldihydrolipoamide <-> dihydrolipoamide + succinyl-CoA | mitochondria | 2.3.1.61 | DLST | 8076640, 9620315
HMR_3787 | acetoacetate + succinyl-CoA -> acetoacetyl-CoA + succinate | mitochondria | 2.8.3.5 | OXCT1 or OXCT2 | 8751852
HMR_4147 | CoA + GTP + succinate <-> GDP + Pi + succinyl-CoA | mitochondria | 6.2.1.4 | SUCLA2 or SUCLG1 or SUCLG2 | 2943604, 3422742, 3956747, 9765291
HMR_4152 | ADP + Pi + succinyl-CoA <-> ATP + CoA + succinate | mitochondria | 6.2.1.5 | SUCLA2 or SUCLG1 or SUCLG2 | 2943604, 3956747, 9765291
HMR_4652 | fumarate + ubiquinol <-> succinate + ubiquinone | mitochondria | 1.3.5.1 | SDHA or SDHB or SDHC or SDHD | 2843227
HMR_8743 | FADH2 + fumarate <-> FAD + succinate | mitochondria | 1.3.5.1 | SDHA or SDHB or SDHC or SDHD | -
HMR_5297 | AKG + CoA + NAD+ -> CO2 + NADH + succinyl-CoA | mitochondria | 1.2.4.2 | DLD or OGDH or PDHX or DLST or DHTKD1 or OGDHL | 18004749, 18206986, 3207422
HMR_6411 | AKG + H+ + lipoamide -> CO2 + S-succinyldihydrolipoamide | mitochondria | 1.2.4.2 | OGDH or DHTKD1 or OGDHL | 10676873
HMR_4113 | H+ + oxalosuccinate -> AKG + CO2 | peroxisome | 1.1.1.42 | IDH1 or IDH2 | 16489927, 9866202
HMR_4149 | ATP + citrate + CoA -> acetyl-CoA + ADP + OAA + Pi | cytosol | 2.3.3.8 | ACLY | 1371749, 7417478
HMR_4139 | H+ + NADH + OAA <-> malate + NAD+ | cytosol | 1.1.1.37 | MDH1 or MDH1B | 6625603, 7305925
HMR_4408 | fumarate + H2O <-> malate | cytosol | 4.2.1.2 | FH | 7287666
HMR_4410 | fumarate + H2O <-> malate | mitochondria | 4.2.1.2 | FH | 7287666
HMR_4141 | H+ + NADH + OAA <-> malate + NAD+ | mitochondria | 1.1.1.37 | MDH2 | 6625603, 7305925
HMR_4454 | citrate <-> isocitrate | cytosol | 4.2.1.3 | ACO1 or IREB2 | 15263083, 16511074
HMR_0710 | isocitrate + NADP+ -> AKG + CO2 + NADPH | cytosol | 1.1.1.42 | IDH1 or IDH2 | 10521434, 15173171
HMR_4585 | H+ + NADPH + oxalosuccinate <-> isocitrate + NADP+ | cytosol | 1.1.1.42 | IDH1 or IDH2 | 10521434, 16489927, 9866202
HMR_4458 | cis-aconitate + H2O <-> citrate | mitochondria | 4.2.1.3 | ACO2 or ACO1 | 15263083, 16511074
HMR_4145 | citrate + CoA + H+ <-> acetyl-CoA + H2O + OAA | mitochondria | 2.3.3.1, 2.3.3.3 | CS | 12549038
HMR_4456 | citrate <-> isocitrate | mitochondria | 4.2.1.3 | ACO2 or ACO1 | 15263083, 16511074
HMR_3957 | isocitrate + NAD+ -> AKG + CO2 + NADH | mitochondria | 1.1.1.41 | IDH3G or IDH3B or IDH3A | -
HMR_3958 | isocitrate + NADP+ -> AKG + CO2 + NADPH | mitochondria | 1.1.1.42 | IDH1 or IDH2 | -
HMR_4586 | H+ + NADPH + oxalosuccinate <-> isocitrate + NADP+ | mitochondria | 1.1.1.42 | IDH1 or IDH2 | 10521434, 16489927, 9866202
HMR_4588 | H+ + NADH + oxalosuccinate <-> isocitrate + NAD+ | mitochondria | 1.1.1.42 | IDH1 or IDH2 | 10521434, 16489927, 18484410, 9866202
HMR_4589 | cis-aconitate + H2O <-> isocitrate | mitochondria | 4.2.1.3 | ACO2 or ACO1 | 15263083, 16511074
HMR_5294 | citrate -> acetate + OAA | mitochondria | 4.1.-.- | CLYBL | 11741334
HMR_4465 | H+ + hydroxypyruvate + NADPH -> glycerate + NADP+ | cytosol | 1.1.1.79, 1.1.1.81 | GRHPR | 2689175, 4835376, 8120891, 9463747
HMR_4587 | H+ + NADPH + oxalosuccinate <-> isocitrate + NADP+ | peroxisome | 1.1.1.42 | IDH1 or IDH2 | 10521434, 16489927, 9866202
HMR_7706 | glycolate + O2 -> glyoxalate + H2O2 | peroxisome | 1.1.3.15 | HAO2 | -
HMR_7704 | glyoxalate + H2O + O2 -> H+ + H2O2 + oxalate | peroxisome | 1.1.3.15 | HAO2 | -
HMR_8772 | ATP + D-xylulose -> ADP + D-xylulose-1-phosphate + H+ | cytosol | 2.7.1.3 | KHK | -
HMR_8773 | D-xylulose-1-phosphate <-> DHAP + glycolaldehyde | cytosol | 4.1.2.13 | ALDOC or ALDOB or ALDOA | -
HMR_8775 | glycolaldehyde + H2O + NAD+ -> glycolate + 2 H+ + NADH | cytosol | 1.2.1.4, 1.2.1.5 | ALDH3B1 or ALDH3A2 or ALDH3A1 or ALDH3B2 or ALDH9A1 or ALDH7A1 or ALDH1A3 | -
HMR_8777 | H+ + hydroxypyruvate -> CO2 + glycolaldehyde | mitochondria | - | - | -
HMR_8778 | glycolaldehyde + H2O + NAD+ -> glycolate + 2 H+ + NADH | mitochondria | 1.2.1.3 | ALDH3A2 or ALDH2 or ALDH1B1 or ALDH9A1 or ALDH7A1 | -
HMR_8779 | glyoxalate + H+ + NADPH -> glycolate + NADP+ | mitochondria | - | GRHPR | -
HMR_8780 | glyoxalate + H2O + NAD+ -> 2 H+ + NADH + oxalate | cytosol | 1.1.1.27 | LDHB or UEVLD or LDHC or LDHAL6A or LDHD or LDHAL6B | -
HMR_8782 | H+ + hydroxypyruvate + NADH -> glycerate + NAD+ | cytosol | 1.1.1.79, 1.1.1.81 | GRHPR | -
Hydroxypyruvate Reductase (NADH) | 3 H+ + 2 hydroxypyruvate + NADH -> NAD+ + 2 (S)-Glycerate | cytosol | 1.1.1.27 | LDHB or LDHA or LDHC or LDHAL6A or LDHD or LDHAL6B | 14635115, 5635456
Citrate Lyase | citrate -> acetate + OAA | cytosol | 4.1.3.6 | CLYBL | 11741334

Genes: IDH1, IDH2, OXCT1, OXCT2, IDH3G, IDH3B, IDH3A, MDH1, MDH1B, MDH2, CS, SUCLA2, SUCLG1, SUCLG2, ACLY, OGDH, DHTKD1, OGDHL, FH, ACO1, IREB2, ACO2, GRHPR, SDHA, SDHB, SDHC, SDHD, CLYBL, DLD, PDHX, DLST, HAO2, KHK, ALDOC, ALDOB, ALDOA, ALDH3B1, ALDH3A2, ALDH3A1, ALDH3B2, ALDH9A1, ALDH7A1, ALDH1A3, ALDH2, ALDH1B1, LDHB, UEVLD, LDHC, LDHAL6A, LDHD, LDHAL6B, LDHA